Carbapenem biosynthesis - Achromobacter sp. 77
KEGG pathway acho00332
Organism: Achromobacter sp. 77 (Prokaryotes > Bacteria > Betaproteobacteria > Achromobacter)
Derived from the reference map by orthology, which does not show that the pathway is active here.
Only part of this genome's gene assignments is listed here.
Class: Metabolism > Biosynthesis of other secondary metabolites

Carbapenems are broad-spectrum beta-lactam antibiotics, which are often considered as the antibiotics of last resort. A naturally occurring carbapenem, thienamycin, was first discovered in Streptomyces cattleya. This diagram shows how a simple carbapenem, carbapenem-3-carboxylate, is synthesized from malonyl-CoA and pyrroline-5-carboxylate. For structurally complex carbapenems, such as thienamycin, olivanic acid, epi-thienamycin and carbapenems of the OA-6129 group, uncertainty remains about the mechanism and timing for the inversion of the C-5 carbapenam bridgehead, the desaturation of the C-2/C-3 bond and the attachment of the C-2 and C-6 side chains.

## Reactions
- L-Glutamate => L-Glutamyl 5-phosphate. ATP + L-Glutamate <=> ADP + L-Glutamyl 5-phosphate (R00239, EC 2.7.2.11). Catalysed by glutamate 5-kinase: H4P35_25105.
- L-Glutamyl 5-phosphate => L-Glutamate 5-semialdehyde. L-Glutamate 5-semialdehyde + Orthophosphate + NADP+ <=> L-Glutamyl 5-phosphate + NADPH + H+ (R03313, EC 1.2.1.41). Catalysed by glutamate-5-semialdehyde dehydrogenase: H4P35_19500.
